Glyoxylate and dicarboxylate metabolism in Bacillus atrophaeus ATCC 49822 1
Subsystem of AGORA2 Bacillus atrophaeus ATCC 49822 1, a genome-scale metabolic model of Bacillus atrophaeus ATCC 49822 1, version 2.01. It holds 11 reactions and 16 genes.

1. Formate Dehydrogenase (FDH), EC 1.2.1.2
   Formate + Nicotinamide adenine dinucleotide → Carbon dioxide + Nicotinamide adenine dinucleotide - reduced  (cytosol)
   Genes: (g.3133.peg.1178 or g.3133.peg.880) or (g.3133.peg.849 or g.3133.peg.1544) or g.3133.peg.4246
   Rhea 15988; KEGG R00519; MetaNetX MNXR99475

2. glu-L[c]:ferredoxin oxidoreductase (transaminating) (GLFRDO), EC 1.4.7.1
   Oxidized ferredoxin + 2 L-glutamate ⇌ 2-Oxoglutarate + Reduced ferredoxin + L-glutamine  (cytosol)
   Genes: 743710.3.3198_5.peg
   MetaNetX MNXR35431

3. (R,R)-tartrate carboxy-lyase (D-glycerate-forming) (TARCGLYL), EC 4.1.1.73
   proton + L-tartrate ⇌ Carbon dioxide + D-glycerate  (cytosol)
   Genes: g.3133.peg.605 and g.3133.peg.605
   MetaNetX MNXR93735

4. tartronate semialdehyde reductase, NADP (TRSARry), EC 1.1.1.60
   2-Hydroxy-3-oxopropanoate + proton + Nicotinamide adenine dinucleotide phosphate - reduced ⇌ D-glycerate + Nicotinamide adenine dinucleotide phosphate  (cytosol)
   Genes: (g.3133.peg.3177 or g.3133.peg.1763) or (g.3133.peg.3177 or g.3133.peg.1763)
   MetaNetX MNXR6034

5. tartrate dehydrogenase (TARTRDH), EC 1.1.1.93
   Nicotinamide adenine dinucleotide + L-tartrate ⇌ proton + Nicotinamide adenine dinucleotide - reduced + Oxaloglycolate  (cytosol)
   Genes: (g.3133.peg.605 and g.3133.peg.605) or g.3133.peg.605
   MetaNetX MNXR93883

6. meso-Tartaric acid:NAD+ oxidoreductase (TARTRDH2), EC 1.1.1.93
   Nicotinamide adenine dinucleotide + meso-Tartrate ⇌ proton + Nicotinamide adenine dinucleotide - reduced + Oxaloglycolate  (cytosol)
   Genes: (g.3133.peg.605 and g.3133.peg.605) or g.3133.peg.605
   MetaNetX MNXR7120

7. tartronate semialdehyde reductase irreversible (TRSAR)
   2-Hydroxy-3-oxopropanoate + proton + Nicotinamide adenine dinucleotide - reduced → D-glycerate + Nicotinamide adenine dinucleotide  (cytosol)
   Genes: (g.3133.peg.3177 or g.3133.peg.1763) or (g.3133.peg.1763 or g.3133.peg.3177)

8. Glyoxylate Oxidase (GLXO1)
   glyoxylate + Water + Nicotinamide adenine dinucleotide → 2 proton + Nicotinamide adenine dinucleotide - reduced + oxalate(2-)  (cytosol)
   Genes: g.3133.peg.4301 or g.3133.peg.2259 or g.3133.peg.655 or g.3133.peg.1006
   MetaNetX MNXR100304

9. Glycolate dehydrogenase (NAD) (GLYCLTDx), EC 1.1.1.26
   glyoxylate + proton + Nicotinamide adenine dinucleotide - reduced → glycolate + Nicotinamide adenine dinucleotide  (cytosol)
   Genes: ((g.3133.peg.3059 or g.3133.peg.1967) and g.3133.peg.3059) or g.3133.peg.3059
   MetaNetX MNXR2759

10. Glycolate oxidase (GLYCTO1), EC 1.1.3.15
   glycolate + O2 → glyoxylate + Hydrogen peroxide  (cytosol)
   Genes: unknown gene and g.3133.peg.203
   Rhea 25314; KEGG R00475; MetaNetX MNXR100338

11. Glycolate Dehydrogenase (NADP) (GLYCLTDy), EC 1.1.1.79
   glyoxylate + proton + Nicotinamide adenine dinucleotide phosphate - reduced → glycolate + Nicotinamide adenine dinucleotide phosphate  (cytosol)
   Genes: (g.3133.peg.1967 or g.3133.peg.3059) and g.3133.peg.3059
   Rhea 10995; KEGG R00465; MetaNetX MNXR100332

Genes: g.3133.peg.1178, g.3133.peg.880, g.3133.peg.849, g.3133.peg.1544, g.3133.peg.4246, 743710.3.3198_5.peg, g.3133.peg.4301, g.3133.peg.2259, g.3133.peg.655, g.3133.peg.1006, g.3133.peg.3059, g.3133.peg.1967, g.3133.peg.203, g.3133.peg.605, g.3133.peg.3177, g.3133.peg.1763